AGORA2 Klebsiella pneumoniae UHKPC04: genome-scale metabolic model of Klebsiella pneumoniae UHKPC04 (version 2.01)
AGORA2 reconstructs the metabolism of human-associated microbes: drafts from KBase/ModelSEED refined with the DEMETER pipeline (Heinken et al. 2023, PMID 36658342).

The model has 2612 reactions, 2353 metabolites and 1729 genes. Metabolites by compartment: cytoplasm 1879, extracellular 237, periplasm 237.
Reactions are grouped by the subsystem they have in other AGORA2 strains.

Subsystems (reactions, genes):
- Transport, periplasmatic: 494, 0
- Exchange/demand reaction: 255, 115
- Glycerophospholipid metabolism: 211, 92
- Fatty acid synthesis: 137, 22
- Nucleotide interconversion: 84, 71
- Xenobiotics metabolism: 68, 59
- Arginine and proline metabolism: 48, 102
- Cell wall biosynthesis: 42, 41
- Pyruvate metabolism: 38, 90
- Vitamin B12 metabolism: 38, 36
- Valine, leucine, and isoleucine metabolism: 37, 53
- Glycolysis/gluconeogenesis: 37, 99
- Methionine and cysteine metabolism: 36, 56
- Pentose and glucuronate interconversions: 33, 67
- Respiration: 32, 19
- Lipopolysaccharide biosynthesis: 30, 31
- Phenylalanine metabolism: 29, 57
- Folate metabolism: 29, 44
- Glycine, serine, alanine, and threonine metabolism: 29, 59
- Pentose phosphate pathway: 29, 61
- Fructose and mannose metabolism: 28, 64
- Citric acid cycle: 26, 44
- Starch and sucrose metabolism: 25, 34
- NAD metabolism: 24, 33
- Flavonoid, isoflavonoid, and polyphenol metabolism: 24, 24
- Ubiquinone and other terpenoid-quinone biosynthesis: 23, 16
- Lysine metabolism: 23, 30
- Pyrimidine synthesis: 23, 22
- Tyrosine metabolism: 22, 54
- Fatty acid oxidation: 20, 33
- Benzoate degradation: 19, 27
- Glyoxylate and dicarboxylate metabolism: 19, 48
- Biotin metabolism: 19, 15
- Histidine metabolism: 19, 34
- Terpenoid backbone biosynthesis: 19, 18
- Pyrimidine catabolism: 18, 27
- Peptide metabolism: 18, 9
- Inositol phosphate metabolism: 17, 22
- Miscellaneous: 17, 40
- Aminosugar metabolism: 17, 27
- Tryptophan metabolism: 16, 34
- Vitamin B2 metabolism: 16, 23
- Propanoate metabolism: 15, 44
- Butanoate metabolism: 15, 27
- Vitamin B6 metabolism: 15, 26
- Purine catabolism: 15, 22
- Drug metabolism: 15, 4
- Thiamine metabolism: 15, 24
- Galactose metabolism: 15, 27
- Alanine and aspartate metabolism: 14, 28
- CoA synthesis: 13, 12
- Glutathione metabolism: 13, 28
- Glutamate metabolism: 13, 18
- Purine synthesis: 13, 14
- Sulfur metabolism: 12, 26
- Sphingolipid metabolism: 12, 14
- Fluorobenzoate degradation: 10, 4
- Plant polysaccharide degradation: 10, 9
- N-glycan degradation: 10, 16
- Aminobenzoate degradation: 9, 17
- Heme synthesis: 9, 10
- Ascorbate and aldarate metabolism: 8, 15
- Transport: 8, 0
- Beta-alanine metabolism: 8, 29
- Urea cycle: 8, 17
- Methane metabolism: 7, 10
- Steroid metabolism: 7, 11
- Nucleotide sugar metabolism: 6, 11
- Cholesterol metabolism: 6, 11
- Vitamin A metabolism: 6, 20
- Unassigned: 6, 14
- Others: 5, 11
- O-glycan degradation: 5, 7
- Nitrogen metabolism: 5, 4
- Selenoamino acid metabolism: 5, 9
- Naphthalene degradation: 5, 3
- Nucleotide salvage pathway: 4, 6
- Phenylpropanoid biosynthesis: 4, 2
- Squalene and cholesterol synthesis: 4, 9
- Zeatin biosynthesis: 3, 5
- Tetrahydrobiopterin metabolism: 3, 2
- Bile acid metabolism: 3, 4
- Geraniol degradation: 3, 11
- Fatty acid biosynthesis: 3, 4
- Taurine and hypotaurine metabolism: 3, 7
- ROS detoxification: 3, 6
- Biosynthesis of 12-, 14- and 16-membered macrolides: 2, 1
- Polycyclic aromatic hydrocarbon degradation: 2, 1
- Toluene degradation: 2, 5
- Atrazine degradation: 2, 2
- Oxidative phosphorylation: 2, 5
- Cyanoamino acid metabolism: 2, 5
- Biosynthesis of siderophore group nonribosomal peptides: 2, 5
- Nicotine degradation: 2, 2
- Exchange and demand reactions: 2, 0
- Diterpenoid biosynthesis: 2, 1
- tRNA Charging: 2, 3
- Xylene degradation: 2, 1
- Histone phosphorylation: 2, 5
- Limonene and pinene degradation: 2, 5
- CoA catabolism: 2, 5
- Carbon fixation pathways in prokaryotes: 1, 4
- alpha-Linolenic acid metabolism: 1, 1
- Tropane, piperidine and pyridine alkaloid biosynthesis: 1, 1
- Glycine, serine and threonine metabolism: 1, 1
- Phosphonate and phosphinate metabolism: 1, 1
- Ether lipid metabolism: 1, 1
- Stilbene, coumarine and lignin synthesis: 1, 1
- Transport, extracellular: 1, 0
- C5-branched dibasic acid metabolism: 1, 2
- Heparan sulfate degradation: 1, 3
- Inorganic ion metabolism: 1, 1
- Glycosphingolipid metabolism: 1, 4
- Arachidonic acid metabolism: 1, 3
- Primary amine metabolism: 1, 1
- D-Arginine and D-ornithine metabolism: 1, 2
- Oxalate metabolism: 1, 1
- Aminophosphonate metabolism: 1, 2
- Lipoate metabolism: 1, 3
- Phosphatidylinositol phosphate metabolism: 1, 1
- Carbon fixation in photosynthetic organisms: 1, 1
- Isoquinoline alkaloid biosynthesis: 1, 1
- Bile acid synthesis: 1, 14
- Reactions with no subsystem: 1, 0